AGORA2 Serratia liquefaciens ATCC 27592: Glycerophospholipid metabolism (part 1 of 2)
Organism: Serratia liquefaciens ATCC 27592
232 reactions and 30 genes.

1. 14-methyl-hexa-decanoyl-ACP[acyl-carrier-protein] transferase (AIHPDCOATA), EC 2.3.1.180
   14-methyl-hexa-decanoyl-ACP + Coenzyme A <-> acyl carrier protein + fa12coa,Anteiso-C17:0 CoA Anteisoheptadecanoyl-CoA  (cytosol)
   Genes: g.210587.CDS.981

2. 2-methylbutanoyl-CoA[acyl-carrier-protein] transferase (2MBCOATA), EC 2.3.1.180
   2-methylbutanoyl-CoA(4-) + acyl carrier protein <-> 2-methylbutanoyl-ACP,2-methylbutyryl-ACP + Coenzyme A  (cytosol)
   Genes: g.210587.CDS.981

3. 12-methyl-tetra-decanoyl-ACP[acyl-carrier-protein] transferase (AIPDCOATA), EC 2.3.1.180
   12-methyl-tetra-decanoyl-ACP + Coenzyme A <-> acyl carrier protein + fa4coa,Anteiso-C15:0 CoA Anteisopentadecanoyl-CoA  (cytosol)
   Genes: g.210587.CDS.981

4. 2-methylpropionyl-CoA[acyl-carrier-protein] transferase (IBCOATA), EC 2.3.1.180
   acyl carrier protein + isobutyryl-CoA(4-) <-> 2-methylpropionyl-ACP,isobutyryl-ACP + Coenzyme A  (cytosol)
   Genes: g.210587.CDS.981

5. 14-methyl-pentadecanoyl-ACP[acyl-carrier-protein] transferase (IHDCOATA), EC 2.3.1.180
   14-methyl-pentadecanoyl-ACP + Coenzyme A <-> acyl carrier protein + fa6coa,Iso-C16:0 CoA Isohexadecanoyl-CoA  (cytosol)
   Genes: g.210587.CDS.981

6. 15-methyl-hexa-decanoyl-ACP[acyl-carrier-protein] transferase (IHPDCOATA), EC 2.3.1.180
   15-methyl-hexa-decanoyl-ACP + Coenzyme A <-> acyl carrier protein + fa11coa, Iso-C17:0 CoA Isoheptadecanoyl-CoA  (cytosol)
   Genes: g.210587.CDS.981

7. 13-methyl-tetra-decanoyl-ACP[acyl-carrier-protein] transferase (IPDCOATA), EC 2.3.1.180
   13-methyl-tetra-decanoyl-ACP + Coenzyme A <-> acyl carrier protein + fa3coa,Iso-C15:0 CoA Isopentadecanoyl-CoA  (cytosol)
   Genes: g.210587.CDS.981

8. 12-methyl-tridecanoyl-ACP[acyl-carrier-protein] transferase (ITDCOATA), EC 2.3.1.180
   12-methyl-tridecanoyl-ACP + Coenzyme A <-> acyl carrier protein + fa1coa,Iso-C14:0 CoA Isotetradecanoyl-CoA  (cytosol)
   Genes: g.210587.CDS.981

9. 3-methylbutanoyl-CoA[acyl-carrier-protein] transferase (IVCOATA), EC 2.3.1.180
   acyl carrier protein + Isovaleryl-CoA <-> 3-methylbutanoyl-ACP,isovaleryl-ACP + Coenzyme A  (cytosol)
   Genes: g.210587.CDS.981

10. hexadecanoyl-ACP[acyl-carrier-protein] transferase (PMTCOATA), EC 2.3.1.180
   Coenzyme A + Palmitoyl-ACP (n-C16:0ACP) <-> acyl carrier protein + Palmitoyl-CoA (n-C16:0CoA)  (cytosol)
   Genes: g.210587.CDS.981

11. stearyl-ACP[acyl-carrier-protein] transferase (STCOATA), EC 2.3.1.180
   Coenzyme A + Octadecanoyl-ACP (n-C18:0ACP) <-> acyl carrier protein + Stearoyl-CoA (n-C18:0CoA)  (cytosol)
   Genes: g.210587.CDS.981

12. tetradecanoyl-ACP[acyl-carrier-protein] transferase (TDCOATA), EC 2.3.1.180
   Coenzyme A + Myristoyl-ACP (n-C14:0ACP) <-> acyl carrier protein + Tetradecanoyl-CoA (n-C14:0CoA)  (cytosol)
   Genes: g.210587.CDS.981

13. myristoyl-1-acylglycerol-3-phosphate O-acyltransferase (ACOAAGPAT140), EC 2.3.1.51
   1-tetradecanoyl-sn-glycerol 3-phosphate + Tetradecanoyl-CoA (n-C14:0CoA) -> Coenzyme A + 1,2-ditetradecanoyl-sn-glycerol 3-phosphate  (cytosol)
   Genes: g.210587.CDS.3966

14. CDP-diacylglycerol synthetase (n-C14:0) (DASYN140), EC 2.7.7.41
   CTP + proton + 1,2-ditetradecanoyl-sn-glycerol 3-phosphate -> CDP-1,2-ditetradecanoylglycerol + Diphosphate  (cytosol)
   Genes: g.210587.CDS.2930

15. CDP-Diacylglycerol pyrophostatase (n-C14:0) (CDAPPA140), EC 3.6.1.26
   CDP-1,2-ditetradecanoylglycerol + Water -> CMP + 2 proton + 1,2-ditetradecanoyl-sn-glycerol 3-phosphate  (cytosol)
   Genes: g.210587.CDS.3942

16. Phospholipase A1 (phosphatidate, n-C14:0) (PLIPA1A140), EC 3.1.1.32
   Water + 1,2-ditetradecanoyl-sn-glycerol 3-phosphate -> 2-tetradecanoyl-sn-glycerol 3-phosphate + tetradecanoate (n-C14:0)  (cytosol)
   Genes: g.210587.CDS.499

17. Lysophospholipase L2 (2-acylglycerophosphotidate, n-C14:0) (LPLIPAL2A140), EC 3.1.1.5
   2-tetradecanoyl-sn-glycerol 3-phosphate + Water -> Glycerol 3-phosphate + 2 proton + tetradecanoate (n-C14:0)  (cytosol)
   Genes: g.210587.CDS.64

18. glycerol-3-phosphate acyltransferase (C12:0) (G3PAT120), EC 2.3.1.15
   Dodecanoyl-ACP (n-C12:0ACP) + Glycerol 3-phosphate -> 1-acyl-sn-glycerol 3-phosphate(2-) + acyl carrier protein  (cytosol)
   Genes: g.210587.CDS.4168 or (g.210587.CDS.1676 and g.210587.CDS.4029)

19. 1-tetradecanoyl-sn-glycerol 3-phosphate O-acyltransferase (n-C12:0) (AGPAT120), EC 2.3.1.51
   1-acyl-sn-glycerol 3-phosphate(2-) + Dodecanoyl-ACP (n-C12:0ACP) -> acyl carrier protein + 1,2-didodecanoyl-sn-glycerol 3-phosphate  (cytosol)
   Genes: g.210587.CDS.3966

20. CDP-diacylglycerol synthetase (n-C12:0) (DASYN120), EC 2.7.7.41
   CTP + proton + 1,2-didodecanoyl-sn-glycerol 3-phosphate -> CDP-1,2-didodecanoylglycerol + Diphosphate  (cytosol)
   Genes: g.210587.CDS.2930

21. CDP-Diacylglycerol pyrophostatase (n-C12:0) (CDAPPA120), EC 3.6.1.26
   CDP-1,2-didodecanoylglycerol + Water -> CMP + 2 proton + 1,2-didodecanoyl-sn-glycerol 3-phosphate  (cytosol)
   Genes: g.210587.CDS.3942

22. Phospholipase A1 (phosphatidate, n-C12:0) (PLIPA1A120), EC 3.1.1.32
   Water + 1,2-didodecanoyl-sn-glycerol 3-phosphate -> 2-dodecanoyl-sn-glycerol 3-phosphate + laurate  (cytosol)
   Genes: g.210587.CDS.499

23. Lysophospholipase L2 (2-acylglycerophosphotidate, n-C12:0) (LPLIPAL2A120), EC 3.1.1.5
   2-dodecanoyl-sn-glycerol 3-phosphate + Water -> laurate + Glycerol 3-phosphate + 2 proton  (cytosol)
   Genes: g.210587.CDS.64

24. glycerol-3-phosphate acyltransferase (C14:0) (G3PAT140), EC 2.3.1.15
   Glycerol 3-phosphate + Myristoyl-ACP (n-C14:0ACP) -> 1-tetradecanoyl-sn-glycerol 3-phosphate + acyl carrier protein  (cytosol)
   Genes: g.210587.CDS.4168 or (g.210587.CDS.4029 and g.210587.CDS.1676)

25. 1-tetradecanoyl-sn-glycerol 3-phosphate O-acyltransferase (n-C14:0) (AGPAT140), EC 2.3.1.51
   1-tetradecanoyl-sn-glycerol 3-phosphate + Myristoyl-ACP (n-C14:0ACP) -> acyl carrier protein + 1,2-ditetradecanoyl-sn-glycerol 3-phosphate  (cytosol)
   Genes: g.210587.CDS.3966

26. Phospholipase A2 (phosphatidate, n-C14:0) (PLIPA2A140), EC 3.1.1.4
   Water + 1,2-ditetradecanoyl-sn-glycerol 3-phosphate -> 1-tetradecanoyl-sn-glycerol 3-phosphate + proton + tetradecanoate (n-C14:0)  (cytosol)
   Genes: g.210587.CDS.499

27. Lysophospholipase L1 (2-acylglycerophosphotidate, n-C14:0) (LPLIPAL1A140), EC 3.1.1.5
   1-tetradecanoyl-sn-glycerol 3-phosphate + Water -> Glycerol 3-phosphate + proton + tetradecanoate (n-C14:0)  (cytosol)
   Genes: g.210587.CDS.64

28. glycerol-3-phosphate acyltransferase (C14:1) (G3PAT141), EC 2.3.1.15
   Glycerol 3-phosphate + cis-tetradec-7-enoyl-[acyl-carrier protein] (n-C14:1) -> 1-tetradec-7-enoyl-sn-glycerol 3-phosphate + acyl carrier protein  (cytosol)
   Genes: g.210587.CDS.4168 or (g.210587.CDS.4029 and g.210587.CDS.1676)

29. 1-tetradec-7-enoyl-sn-glycerol 3-phosphate O-acyltransferase (n-C14:1) (AGPAT141), EC 2.3.1.51
   1-tetradec-7-enoyl-sn-glycerol 3-phosphate + cis-tetradec-7-enoyl-[acyl-carrier protein] (n-C14:1) -> acyl carrier protein + 1,2-ditetradec-7-enoyl-sn-glycerol 3-phosphate  (cytosol)
   Genes: g.210587.CDS.3966

30. CDP-diacylglycerol synthetase (n-C14:1) (DASYN141), EC 2.7.7.41
   CTP + proton + 1,2-ditetradec-7-enoyl-sn-glycerol 3-phosphate -> CDP-1,2-ditetradec-7-enoylglycerol + Diphosphate  (cytosol)
   Genes: g.210587.CDS.2930

31. CDP-Diacylglycerol pyrophostatase (n-C14:1) (CDAPPA141), EC 3.6.1.26
   CDP-1,2-ditetradec-7-enoylglycerol + Water -> CMP + 2 proton + 1,2-ditetradec-7-enoyl-sn-glycerol 3-phosphate  (cytosol)
   Genes: g.210587.CDS.3942

32. Phospholipase A1 (phosphatidate, n-C14:1) (PLIPA1A141), EC 3.1.1.32
   Water + 1,2-ditetradec-7-enoyl-sn-glycerol 3-phosphate -> 2-tetradec-7-enoyl-sn-glycerol 3-phosphate + tetradecenoate (n-C14:1)  (cytosol)
   Genes: g.210587.CDS.499

33. Lysophospholipase L2 (2-acylglycerophosphotidate, n-C14:1) (LPLIPAL2A141), EC 3.1.1.5
   2-tetradec-7-enoyl-sn-glycerol 3-phosphate + Water -> Glycerol 3-phosphate + 2 proton + tetradecenoate (n-C14:1)  (cytosol)
   Genes: g.210587.CDS.64

34. glycerol-3-phosphate acyltransferase (C16:0) (G3PAT160), EC 2.3.1.15
   Glycerol 3-phosphate + Palmitoyl-ACP (n-C16:0ACP) -> 1-hexadecanoyl-sn-glycerol 3-phosphate + acyl carrier protein  (cytosol)
   Genes: g.210587.CDS.4168 or (g.210587.CDS.1676 and g.210587.CDS.4029)

35. palmitoyl-1-acylglycerol-3-phosphate O-acyltransferase (ACOAAGPAT160), EC 2.3.1.51
   1-hexadecanoyl-sn-glycerol 3-phosphate + Palmitoyl-CoA (n-C16:0CoA) -> Coenzyme A + 1,2-dihexadecanoyl-sn-glycerol 3-phosphate  (cytosol)
   Genes: g.210587.CDS.3966

36. CDP-diacylglycerol synthetase (n-C16:0) (DASYN160), EC 2.7.7.41
   CTP + proton + 1,2-dihexadecanoyl-sn-glycerol 3-phosphate -> CDP-1,2-dihexadecanoylglycerol + Diphosphate  (cytosol)
   Genes: g.210587.CDS.2930

37. CDP-Diacylglycerol pyrophostatase (n-C16:0) (CDAPPA160), EC 3.6.1.26
   CDP-1,2-dihexadecanoylglycerol + Water -> CMP + 2 proton + 1,2-dihexadecanoyl-sn-glycerol 3-phosphate  (cytosol)
   Genes: g.210587.CDS.3942

38. Phospholipase A1 (phosphatidate, n-C16:0) (PLIPA1A160), EC 3.1.1.32
   Water + 1,2-dihexadecanoyl-sn-glycerol 3-phosphate -> 2-hexadecanoyl-sn-glycerol 3-phosphate + Hexadecanoate (n-C16:0)  (cytosol)
   Genes: g.210587.CDS.499

39. Lysophospholipase L2 (2-acylglycerophosphotidate, n-C16:0) (LPLIPAL2A160), EC 3.1.1.5
   2-hexadecanoyl-sn-glycerol 3-phosphate + Water -> Glycerol 3-phosphate + 2 proton + Hexadecanoate (n-C16:0)  (cytosol)
   Genes: g.210587.CDS.64

40. glycerol-3-phosphate acyltransferase (C16:1) (G3PAT161), EC 2.3.1.15
   Glycerol 3-phosphate + cis-hexadec-9-enoyl-[acyl-carrier protein] (n-C16:1) -> 1-hexadec-9-enoyl-sn-glycerol 3-phosphate + acyl carrier protein  (cytosol)
   Genes: g.210587.CDS.4168 or (g.210587.CDS.4029 and g.210587.CDS.1676)

41. 1-hexadec-7-enoyl-sn-glycerol 3-phosphate O-acyltransferase (n-C16:1) (AGPAT161), EC 2.3.1.51
   1-hexadec-9-enoyl-sn-glycerol 3-phosphate + cis-hexadec-9-enoyl-[acyl-carrier protein] (n-C16:1) -> acyl carrier protein + 1,2-dihexadec-9-enoyl-sn-glycerol 3-phosphate  (cytosol)
   Genes: g.210587.CDS.3966

42. CDP-diacylglycerol synthetase (n-C16:1) (DASYN161), EC 2.7.7.41
   CTP + proton + 1,2-dihexadec-9-enoyl-sn-glycerol 3-phosphate -> CDP-1,2-dihexadec-9-enoylglycerol + Diphosphate  (cytosol)
   Genes: g.210587.CDS.2930

43. CDP-Diacylglycerol pyrophostatase (n-C16:1) (CDAPPA161), EC 3.6.1.26
   CDP-1,2-dihexadec-9-enoylglycerol + Water -> CMP + 2 proton + 1,2-dihexadec-9-enoyl-sn-glycerol 3-phosphate  (cytosol)
   Genes: g.210587.CDS.3942

44. Phospholipase A1 (phosphatidate, n-C16:1) (PLIPA1A161), EC 3.1.1.32
   Water + 1,2-dihexadec-9-enoyl-sn-glycerol 3-phosphate -> 2-hexadec-9-enoyl-sn-glycerol 3-phosphate + Hexadecenoate (n-C16:1)  (cytosol)
   Genes: g.210587.CDS.499

45. Lysophospholipase L2 (2-acylglycerophosphotidate, n-C16:1) (LPLIPAL2A161), EC 3.1.1.5
   2-hexadec-9-enoyl-sn-glycerol 3-phosphate + Water -> Glycerol 3-phosphate + 2 proton + Hexadecenoate (n-C16:1)  (cytosol)
   Genes: g.210587.CDS.64

46. glycerol-3-phosphate acyltransferase (C18:0) (G3PAT180), EC 2.3.1.15
   Glycerol 3-phosphate + Octadecanoyl-ACP (n-C18:0ACP) -> 1-octadecanoyl-sn-glycerol 3-phosphate + acyl carrier protein  (cytosol)
   Genes: g.210587.CDS.4168 or (g.210587.CDS.4029 and g.210587.CDS.1676)

47. stearoyl-1-acylglycerol-3-phosphate O-acyltransferase (ACOAAGPAT180), EC 2.3.1.51
   1-octadecanoyl-sn-glycerol 3-phosphate + Stearoyl-CoA (n-C18:0CoA) -> Coenzyme A + 1,2-dioctadecanoyl-sn-glycerol 3-phosphate  (cytosol)
   Genes: g.210587.CDS.3966

48. CDP-diacylglycerol synthetase (n-C18:0) (DASYN180), EC 2.7.7.41
   CTP + proton + 1,2-dioctadecanoyl-sn-glycerol 3-phosphate -> CDP-1,2-dioctadecanoylglycerol + Diphosphate  (cytosol)
   Genes: g.210587.CDS.2930

49. CDP-Diacylglycerol pyrophostatase (n-C18:0) (CDAPPA180), EC 3.6.1.26
   CDP-1,2-dioctadecanoylglycerol + Water -> CMP + 2 proton + 1,2-dioctadecanoyl-sn-glycerol 3-phosphate  (cytosol)
   Genes: g.210587.CDS.3942

50. Phospholipase A1 (phosphatidate, n-C18:0) (PLIPA1A180), EC 3.1.1.32
   Water + 1,2-dioctadecanoyl-sn-glycerol 3-phosphate -> 2-octadecanoyl-sn-glycerol 3-phosphate + octadecanoate (n-C18:0)  (cytosol)
   Genes: g.210587.CDS.499

51. Lysophospholipase L2 (2-acylglycerophosphotidate, n-C18:0) (LPLIPAL2A180), EC 3.1.1.5
   2-octadecanoyl-sn-glycerol 3-phosphate + Water -> Glycerol 3-phosphate + 2 proton + octadecanoate (n-C18:0)  (cytosol)
   Genes: g.210587.CDS.64

52. glycerol-3-phosphate acyltransferase (C18:1) (G3PAT181), EC 2.3.1.15
   Glycerol 3-phosphate + cis-octadec-11-enoyl-[acyl-carrier protein] (n-C18:1) -> 1-octadec-11-enoyl-sn-glycerol 3-phosphate + acyl carrier protein  (cytosol)
   Genes: g.210587.CDS.4168 or (g.210587.CDS.1676 and g.210587.CDS.4029)

53. 1-octadec-7-enoyl-sn-glycerol 3-phosphate O-acyltransferase (n-C18:1) (AGPAT181), EC 2.3.1.51
   1-octadec-11-enoyl-sn-glycerol 3-phosphate + cis-octadec-11-enoyl-[acyl-carrier protein] (n-C18:1) -> acyl carrier protein + 1,2-dioctadec-11-enoyl-sn-glycerol 3-phosphate  (cytosol)
   Genes: g.210587.CDS.3966

54. CDP-diacylglycerol synthetase (n-C18:1) (DASYN181), EC 2.7.7.41
   CTP + proton + 1,2-dioctadec-11-enoyl-sn-glycerol 3-phosphate -> CDP-1,2-dioctadec-11-enoylglycerol + Diphosphate  (cytosol)
   Genes: g.210587.CDS.2930

55. CDP-Diacylglycerol pyrophostatase (n-C18:1) (CDAPPA181), EC 3.6.1.26
   CDP-1,2-dioctadec-11-enoylglycerol + Water -> CMP + 2 proton + 1,2-dioctadec-11-enoyl-sn-glycerol 3-phosphate  (cytosol)
   Genes: g.210587.CDS.3942

56. Phospholipase A1 (phosphatidate, n-C18:1) (PLIPA1A181), EC 3.1.1.32
   Water + 1,2-dioctadec-11-enoyl-sn-glycerol 3-phosphate -> 2-octadec-11-enoyl-sn-glycerol 3-phosphate + octadecenoate (n-C18:1)  (cytosol)
   Genes: g.210587.CDS.499

57. Lysophospholipase L2 (2-acylglycerophosphotidate, n-C18:1) (LPLIPAL2A181), EC 3.1.1.5
   2-octadec-11-enoyl-sn-glycerol 3-phosphate + Water -> Glycerol 3-phosphate + 2 proton + octadecenoate (n-C18:1)  (cytosol)
   Genes: g.210587.CDS.64

58. anteisopentadecanoyl-glycerol-3-phosphate O-acyltransferase (G3PATAI15), EC 2.3.1.15
   fa4coa,Anteiso-C15:0 CoA Anteisopentadecanoyl-CoA + Glycerol 3-phosphate + proton -> 1-anteisopentadecanoyl-sn-glycerol 3-phosphate (12-methyl-tetradecanoyl, anteiso-C15) + Coenzyme A  (cytosol)
   Genes: g.210587.CDS.4168 or (g.210587.CDS.4029 and g.210587.CDS.1676)

59. anteisopentadecanoyl-1-acylglycerol-3-phosphate O-acyltransferase (ACOAAGPATAI15), EC 2.3.1.51
   1-anteisopentadecanoyl-sn-glycerol 3-phosphate (12-methyl-tetradecanoyl, anteiso-C15) + fa4coa,Anteiso-C15:0 CoA Anteisopentadecanoyl-CoA -> Coenzyme A + proton + 1,2-dianteisopentadecanoyl-sn-glycerol 3-phosphate (12-methyl-tetradecanoyl, anteiso-C15)  (cytosol)
   Genes: g.210587.CDS.3966

60. anteisopentadecanoyl-phosphatidate cytidylyltransferase (DASYNAI15), EC 2.7.7.41
   CTP + proton + 1,2-dianteisopentadecanoyl-sn-glycerol 3-phosphate (12-methyl-tetradecanoyl, anteiso-C15) -> CDP-1,2-dianteisopentadecanoylglycerol (12-methyl-tetradecanoyl, anteiso-C15) + Diphosphate  (cytosol)
   Genes: g.210587.CDS.2930

61. anteisopentadecanoyl-CDPdiacylglycerolsn-glycerol-3-phosphate 3-phosphatidyltransferase (PGSAAI15), EC 2.7.8.5
   CDP-1,2-dianteisopentadecanoylglycerol (12-methyl-tetradecanoyl, anteiso-C15) + Glycerol 3-phosphate -> CMP + proton + Phosphatidylglycerophosphate (12-methyl-tetradecanoyl, anteiso-C15)  (cytosol)
   Genes: g.210587.CDS.1499

62. anteisopentadecanoyl-Phosphatidylglycerophosphate phosphohydrolase (PGPPAI15), EC 3.1.3.27
   Water + Phosphatidylglycerophosphate (12-methyl-tetradecanoyl, anteiso-C15) -> Phosphatidylglycerol (12-methyl-tetradecanoyl, anteiso-C15) + hydrogenphosphate  (cytosol)
   Genes: g.210587.CDS.1651 or g.210587.CDS.2461

63. anteisopentadecanoyl-cardiolipin synthase (CLPNSAI15), EC 2.7.8.-
   2 Phosphatidylglycerol (12-methyl-tetradecanoyl, anteiso-C15) <-> cardiolipin (12-methyl-tetradecanoyl, anteiso-C15) + Glycerol  (cytosol)
   Genes: g.210587.CDS.2299

64. myristoyl-cardiolipin synthase (CLPNS140), EC 2.7.8.-
   2 Phosphatidylglycerol (ditetradecanoyl, n-C14:0) <-> cardiolipin (tetratetradecanoyl, n-C14:0) + Glycerol  (cytosol)
   Genes: g.210587.CDS.2299

65. palmitoyl-cardiolipin synthase (CLPNS160), EC 2.7.8.-
   2 Phosphatidylglycerol (dihexadecanoyl, n-C16:0) <-> cardiolipin (tetrahexadecanoyl, n-C16:0) + Glycerol  (cytosol)
   Genes: g.210587.CDS.2299

66. stearoyl-cardiolipin synthase (CLPNS180), EC 2.7.8.-
   2 Phosphatidylglycerol (dioctadecanoyl, n-C18:0) <-> cardiolipin (tetraoctadecanoyl, n-C18:0) + Glycerol  (cytosol)
   Genes: g.210587.CDS.2299

67. anteisoheptadecanoyl-cardiolipin synthase (CLPNSAI17), EC 2.7.8.-
   2 Phosphatidylglycerol (14-methyl-hexadecanoyl, anteiso-C17) <-> cardiolipin (14-methyl-hexadecanoyl, anteiso-C17) + Glycerol  (cytosol)
   Genes: g.210587.CDS.2299

68. isotetradecanoyl-cardiolipin synthase (CLPNSI14), EC 2.7.8.-
   2 Phosphatidylglycerol (12-methyltridecanoyl, iso-C14) <-> cardiolipin (12-methyl-tridecanoyl, iso-C14) + Glycerol  (cytosol)
   Genes: g.210587.CDS.2299

69. isopentadecanoyl-cardiolipin synthase (CLPNSI15), EC 2.7.8.-
   2 Phosphatidylglycerol (13-methyltetradecanoyl, iso-C15) <-> cardiolipin (13-methyl-tetradecanoyl, iso-C15) + Glycerol  (cytosol)
   Genes: g.210587.CDS.2299

70. isohexadecanoyl-cardiolipin synthase (CLPNSI16), EC 2.7.8.-
   2 Phosphatidylglycerol (14-methylpentadecanoyl, iso-C16) <-> cardiolipin (14-methyl-pentadecanoyl, iso-C16) + Glycerol  (cytosol)
   Genes: g.210587.CDS.2299

71. isoheptadecanoyl-cardiolipin synthase (CLPNSI17), EC 2.7.8.-
   2 Phosphatidylglycerol (15-methyl-hexadecanoyl, iso-C17) <-> cardiolipin (15-methyl-hexadecanoyl, iso-C17) + Glycerol  (cytosol)
   Genes: g.210587.CDS.2299

72. Glycerol dehydrogenase (GLYCDx), EC 1.1.1.6
   Glycerol + Nicotinamide adenine dinucleotide -> glycerone + proton + Nicotinamide adenine dinucleotide - reduced  (cytosol)
   Genes: (g.210587.CDS.4224 or g.210587.CDS.1964) or (g.210587.CDS.1964 or g.210587.CDS.4224)

73. Glycerol Kinase (GLYK), EC 2.7.1.30
   ATP + Glycerol -> ADP + Glycerol 3-phosphate + proton  (cytosol)
   Genes: g.210587.CDS.3969

74. anteisoheptadecanoyl-glycerol-3-phosphate O-acyltransferase (G3PATAI17), EC 2.3.1.15
   fa12coa,Anteiso-C17:0 CoA Anteisoheptadecanoyl-CoA + Glycerol 3-phosphate -> 1-anteisoheptadecanoyl-sn-glycerol 3-phosphate (14-methyl-hexadecanoyl, anteiso-C17) + Coenzyme A  (cytosol)
   Genes: g.210587.CDS.4168 or (g.210587.CDS.4029 and g.210587.CDS.1676)

75. anteisoheptadecanoyl-1-acylglycerol-3-phosphate O-acyltransferase (ACOAAGPATAI17), EC 2.3.1.51
   1-anteisoheptadecanoyl-sn-glycerol 3-phosphate (14-methyl-hexadecanoyl, anteiso-C17) + fa12coa,Anteiso-C17:0 CoA Anteisoheptadecanoyl-CoA -> Coenzyme A + 1,2-dianteisoheptadecanoyl-sn-glycerol 3-phosphate (14-methyl-hexadecanoyl, anteiso-C17)  (cytosol)
   Genes: g.210587.CDS.3966

76. anteisoheptadecanoyl-phosphatidate cytidylyltransferase (DASYNAI17), EC 2.7.7.41
   CTP + proton + 1,2-dianteisoheptadecanoyl-sn-glycerol 3-phosphate (14-methyl-hexadecanoyl, anteiso-C17) -> CDP-1,2-dianteisoheptadecanoylglycerol (14-methyl-hexadecanoyl, anteiso-C17) + Diphosphate  (cytosol)
   Genes: g.210587.CDS.2930

77. anteisoheptadecanoyl-CDPdiacylglycerolsn-glycerol-3-phosphate 3-phosphatidyltransferase (PGSAAI17), EC 2.7.8.5
   CDP-1,2-dianteisoheptadecanoylglycerol (14-methyl-hexadecanoyl, anteiso-C17) + Glycerol 3-phosphate -> CMP + proton + Phosphatidylglycerophosphate (14-methyl-hexadecanoyl, anteiso-C17)  (cytosol)
   Genes: g.210587.CDS.1499

78. anteisoheptadecanoyl-Phosphatidylglycerophosphate phosphohydrolase (PGPPAI17), EC 3.1.3.27
   Water + Phosphatidylglycerophosphate (14-methyl-hexadecanoyl, anteiso-C17) -> Phosphatidylglycerol (14-methyl-hexadecanoyl, anteiso-C17) + hydrogenphosphate  (cytosol)
   Genes: g.210587.CDS.1651 or g.210587.CDS.2461

79. anteisoheptadecanoyl-CDPdiacylglycerol-serine O-phosphatidyltransferase (PSSAAI17), EC 2.7.8.8
   CDP-1,2-dianteisoheptadecanoylglycerol (14-methyl-hexadecanoyl, anteiso-C17) + L-serine -> CMP + proton + Phosphatidylserine (14-methyl-hexadecanoyl, anteiso-C17)  (cytosol)
   Genes: g.210587.CDS.3449

80. anteisoheptadecanoyl-phosphatidylserine decarboxylase (PSDAI17), EC 4.1.1.65
   proton + Phosphatidylserine (14-methyl-hexadecanoyl, anteiso-C17) -> Carbon dioxide + Phosphatidylethanolamine (14-methyl-hexadecanoyl, anteiso-C17)  (cytosol)
   Genes: g.210587.CDS.984 or g.210587.CDS.100

81. isotetradecanoyl-glycerol-3-phosphate O-acyltransferase (G3PATI14), EC 2.3.1.15
   Glycerol 3-phosphate + proton + fa1coa,Iso-C14:0 CoA Isotetradecanoyl-CoA -> 1-isotetradecanoyl-sn-glycerol 3-phosphate (12-methyl-tridecanoyl, iso-C14) + Coenzyme A  (cytosol)
   Genes: g.210587.CDS.4168 or (g.210587.CDS.4029 and g.210587.CDS.1676)

82. isotetradecanoyl-1-acylglycerol-3-phosphate O-acyltransferase (ACOAAGPATI14), EC 2.3.1.51
   1-isotetradecanoyl-sn-glycerol 3-phosphate (12-methyl-tridecanoyl, iso-C14) + fa1coa,Iso-C14:0 CoA Isotetradecanoyl-CoA -> Coenzyme A + proton + 1,2-diisotetradecanoyl-sn-glycerol 3-phosphate (12-methyl-tridecanoyl, iso-C14)  (cytosol)
   Genes: g.210587.CDS.3966

83. isotetradecanoyl-phosphatidate cytidylyltransferase (DASYNI14), EC 2.7.7.41
   CTP + proton + 1,2-diisotetradecanoyl-sn-glycerol 3-phosphate (12-methyl-tridecanoyl, iso-C14) -> CDP-1,2-diisotetradecanoylglycerol (12-methyl-tridecanoyl, iso-C14) + Diphosphate  (cytosol)
   Genes: g.210587.CDS.2930

84. isotetradecanoyl-CDPdiacylglycerolsn-glycerol-3-phosphate 3-phosphatidyltransferase (PGSAI14), EC 2.7.8.5
   CDP-1,2-diisotetradecanoylglycerol (12-methyl-tridecanoyl, iso-C14) + Glycerol 3-phosphate -> CMP + proton + Phosphatidylglycerophosphate (12-methyltridecanoyl, iso-C14)  (cytosol)
   Genes: g.210587.CDS.1499

85. isotetradecanoyl-Phosphatidylglycerophosphate phosphohydrolase (PGPPI14), EC 3.1.3.27
   Water + Phosphatidylglycerophosphate (12-methyltridecanoyl, iso-C14) -> Phosphatidylglycerol (12-methyltridecanoyl, iso-C14) + hydrogenphosphate  (cytosol)
   Genes: g.210587.CDS.1651 or g.210587.CDS.2461

86. isotetradecanoyl-CDPdiacylglycerol-serine O-phosphatidyltransferase (PSSAI14), EC 2.7.8.8
   CDP-1,2-diisotetradecanoylglycerol (12-methyl-tridecanoyl, iso-C14) + L-serine -> CMP + proton + Phosphatidylserine (12-methyl-tridecanoyl, iso-C14)  (cytosol)
   Genes: g.210587.CDS.3449

87. isotetradecanoyl-phosphatidylserine decarboxylase (PSDI14), EC 4.1.1.65
   proton + Phosphatidylserine (12-methyl-tridecanoyl, iso-C14) -> Carbon dioxide + Phosphatidylethanolamine (12-methyl-tridecanoyl, iso-C14)  (cytosol)
   Genes: g.210587.CDS.100 or g.210587.CDS.984

88. isopentadecanoyl-glycerol-3-phosphate O-acyltransferase (G3PATI15), EC 2.3.1.15
   Glycerol 3-phosphate + proton + fa3coa,Iso-C15:0 CoA Isopentadecanoyl-CoA -> 1-isopentadecanoyl-sn-glycerol 3-phosphate (13-methyl-tetradecanoyl, iso-C15) + Coenzyme A  (cytosol)
   Genes: g.210587.CDS.4168 or (g.210587.CDS.1676 and g.210587.CDS.4029)

89. isopentadecanoyl-1-acylglycerol-3-phosphate O-acyltransferase (ACOAAGPATI15), EC 2.3.1.51
   1-isopentadecanoyl-sn-glycerol 3-phosphate (13-methyl-tetradecanoyl, iso-C15) + fa3coa,Iso-C15:0 CoA Isopentadecanoyl-CoA -> Coenzyme A + proton + 1,2-diisopentadecanoyl-sn-glycerol 3-phosphate (13-methyl-tetradecanoyl, iso-C15)  (cytosol)
   Genes: g.210587.CDS.3966

90. isopentadecanoyl-phosphatidate cytidylyltransferase (DASYNI15), EC 2.7.7.41
   CTP + proton + 1,2-diisopentadecanoyl-sn-glycerol 3-phosphate (13-methyl-tetradecanoyl, iso-C15) -> CDP-1,2-diisopentadecanoylglycerol (13-methyl-tetradecanoyl, iso-C15) + Diphosphate  (cytosol)
   Genes: g.210587.CDS.2930

91. isopentadecanoyl-CDPdiacylglycerolsn-glycerol-3-phosphate 3-phosphatidyltransferase (PGSAI15), EC 2.7.8.5
   CDP-1,2-diisopentadecanoylglycerol (13-methyl-tetradecanoyl, iso-C15) + Glycerol 3-phosphate -> CMP + proton + Phosphatidylglycerophosphate (13-methyltetradecanoyl, iso-C15)  (cytosol)
   Genes: g.210587.CDS.1499

92. isopentadecanoyl-Phosphatidylglycerophosphate phosphohydrolase (PGPPI15), EC 3.1.3.27
   Water + Phosphatidylglycerophosphate (13-methyltetradecanoyl, iso-C15) -> Phosphatidylglycerol (13-methyltetradecanoyl, iso-C15) + hydrogenphosphate  (cytosol)
   Genes: g.210587.CDS.1651 or g.210587.CDS.2461

93. isopentadecanoyl-CDPdiacylglycerol-serine O-phosphatidyltransferase (PSSAI15), EC 2.7.8.8
   CDP-1,2-diisopentadecanoylglycerol (13-methyl-tetradecanoyl, iso-C15) + L-serine -> CMP + proton + Phosphatidylserine (13-methyl-tetradecanoyl, iso-C15)  (cytosol)
   Genes: g.210587.CDS.3449

94. isopentadecanoyl-phosphatidylserine decarboxylase (PSDI15), EC 4.1.1.65
   proton + Phosphatidylserine (13-methyl-tetradecanoyl, iso-C15) -> Carbon dioxide + Phosphatidylethanolamine (13-methyl-tetradecanoyl, iso-C15)  (cytosol)
   Genes: g.210587.CDS.984 or g.210587.CDS.100

95. isohexadecanoyl-glycerol-3-phosphate O-acyltransferase (G3PATI16), EC 2.3.1.15
   Glycerol 3-phosphate + proton + fa6coa,Iso-C16:0 CoA Isohexadecanoyl-CoA -> 1-isohexadecanoyl-sn-glycerol 3-phosphate (14-methyl-pentadecanoyl, iso-C16) + Coenzyme A  (cytosol)
   Genes: g.210587.CDS.4168 or (g.210587.CDS.1676 and g.210587.CDS.4029)

96. isohexadecanoyl-1-acylglycerol-3-phosphate O-acyltransferase (ACOAAGPATI16), EC 2.3.1.51
   1-isohexadecanoyl-sn-glycerol 3-phosphate (14-methyl-pentadecanoyl, iso-C16) + fa6coa,Iso-C16:0 CoA Isohexadecanoyl-CoA -> Coenzyme A + proton + 1,2-diisohexadecanoyl-sn-glycerol 3-phosphate (14-methyl-pentadecanoyl, iso-C16)  (cytosol)
   Genes: g.210587.CDS.3966

97. isohexadecanoyl-phosphatidate cytidylyltransferase (DASYNI16), EC 2.7.7.41
   CTP + proton + 1,2-diisohexadecanoyl-sn-glycerol 3-phosphate (14-methyl-pentadecanoyl, iso-C16) -> CDP-1,2-diisohexadecanoylglycerol (14-methyl-pentadecanoyl, iso-C16) + Diphosphate  (cytosol)
   Genes: g.210587.CDS.2930

98. isohexadecanoyl-CDPdiacylglycerolsn-glycerol-3-phosphate 3-phosphatidyltransferase (PGSAI16), EC 2.7.8.5
   CDP-1,2-diisohexadecanoylglycerol (14-methyl-pentadecanoyl, iso-C16) + Glycerol 3-phosphate -> CMP + proton + Phosphatidylglycerophosphate (14-methylpentadecanoyl, iso-C16)  (cytosol)
   Genes: g.210587.CDS.1499

99. isohexadecanoyl-Phosphatidylglycerophosphate phosphohydrolase (PGPPI16), EC 3.1.3.27
   Water + Phosphatidylglycerophosphate (14-methylpentadecanoyl, iso-C16) -> Phosphatidylglycerol (14-methylpentadecanoyl, iso-C16) + hydrogenphosphate  (cytosol)
   Genes: g.210587.CDS.1651 or g.210587.CDS.2461

100. isohexadecanoyl-CDPdiacylglycerol-serine O-phosphatidyltransferase (PSSAI16), EC 2.7.8.8
   CDP-1,2-diisohexadecanoylglycerol (14-methyl-pentadecanoyl, iso-C16) + L-serine -> CMP + proton + Phosphatidylserine (14-methyl-pentadecanoyl, iso-C16)  (cytosol)
   Genes: g.210587.CDS.3449

101. isohexadecanoyl-phosphatidylserine decarboxylase (PSDI16), EC 4.1.1.65
   proton + Phosphatidylserine (14-methyl-pentadecanoyl, iso-C16) -> Carbon dioxide + Phosphatidylethanolamine (14-methyl-pentadecanoyl, iso-C16)  (cytosol)
   Genes: g.210587.CDS.984 or g.210587.CDS.100

102. isoheptadecanoyl-glycerol-3-phosphate O-acyltransferase (G3PATI17), EC 2.3.1.15
   Glycerol 3-phosphate + fa11coa, Iso-C17:0 CoA Isoheptadecanoyl-CoA -> 1-isoheptadecanoyl-sn-glycerol 3-phosphate (15-methyl-hexadecanoyl, iso-C17) + Coenzyme A  (cytosol)
   Genes: g.210587.CDS.4168 or (g.210587.CDS.4029 and g.210587.CDS.1676)

103. isoheptadecanoyl-1-acylglycerol-3-phosphate O-acyltransferase (ACOAAGPATI17), EC 2.3.1.51
   1-isoheptadecanoyl-sn-glycerol 3-phosphate (15-methyl-hexadecanoyl, iso-C17) + fa11coa, Iso-C17:0 CoA Isoheptadecanoyl-CoA -> Coenzyme A + 1,2-diisoheptadecanoyl-sn-glycerol 3-phosphate (15-methyl-hexadecanoyl, iso-C17)  (cytosol)
   Genes: g.210587.CDS.3966

104. isoheptadecanoyl-phosphatidate cytidylyltransferase (DASYNI17), EC 2.7.7.41
   CTP + proton + 1,2-diisoheptadecanoyl-sn-glycerol 3-phosphate (15-methyl-hexadecanoyl, iso-C17) -> CDP-1,2-diisoheptadecanoylglycerol (15-methyl-hexadecanoyl, iso-C17) + Diphosphate  (cytosol)
   Genes: g.210587.CDS.2930

105. isoheptadecanoyl-CDPdiacylglycerolsn-glycerol-3-phosphate 3-phosphatidyltransferase (PGSAI17), EC 2.7.8.5
   CDP-1,2-diisoheptadecanoylglycerol (15-methyl-hexadecanoyl, iso-C17) + Glycerol 3-phosphate -> CMP + proton + Phosphatidylglycerophosphate (15-methyl-hexadecanoyl, iso-C17)  (cytosol)
   Genes: g.210587.CDS.1499

106. isoheptadecanoyl-Phosphatidylglycerophosphate phosphohydrolase (PGPPI17), EC 3.1.3.27
   Water + Phosphatidylglycerophosphate (15-methyl-hexadecanoyl, iso-C17) -> Phosphatidylglycerol (15-methyl-hexadecanoyl, iso-C17) + hydrogenphosphate  (cytosol)
   Genes: g.210587.CDS.1651 or g.210587.CDS.2461

107. isoheptadecanoyl-CDPdiacylglycerol-serine O-phosphatidyltransferase (PSSAI17), EC 2.7.8.8
   CDP-1,2-diisoheptadecanoylglycerol (15-methyl-hexadecanoyl, iso-C17) + L-serine -> CMP + proton + Phosphatidylserine (15-methyl-hexadecanoyl, iso-C17)  (cytosol)
   Genes: g.210587.CDS.3449

108. isoheptadecanoyl-phosphatidylserine decarboxylase (PSDI17), EC 4.1.1.65
   proton + Phosphatidylserine (15-methyl-hexadecanoyl, iso-C17) -> Carbon dioxide + Phosphatidylethanolamine (15-methyl-hexadecanoyl, iso-C17)  (cytosol)
   Genes: g.210587.CDS.984 or g.210587.CDS.100

109. Glycerol-3-Phosphate Dehydrogenase (NAD) (G3PD1), EC 1.1.1.94
   Glycerol 3-phosphate + Nicotinamide adenine dinucleotide <-> Dihydroxyacetone phosphate + proton + Nicotinamide adenine dinucleotide - reduced  (cytosol)
   Genes: g.210587.CDS.4623 or g.210587.CDS.4623

110. Alkaline Phosphatase (ALKP), EC 3.1.3.1
   Dihydroxyacetone phosphate + Water -> glycerone + hydrogenphosphate  (cytosol)
   Genes: g.210587.CDS.1267

111. glycerol-3-phosphate dehydrogenase (NADP) (G3PD2), EC 1.1.1.94
   Glycerol 3-phosphate + Nicotinamide adenine dinucleotide phosphate -> Dihydroxyacetone phosphate + proton + Nicotinamide adenine dinucleotide phosphate - reduced  (cytosol)
   Genes: g.210587.CDS.4623 or g.210587.CDS.4623

112. glycerol-3-phosphate dehydrogenase (ubiquinone-8) (G3PD5), EC 1.1.99.5
   Glycerol 3-phosphate + Ubiquinone-8 -> Dihydroxyacetone phosphate + Ubiquinol-8  (cytosol)
   Genes: g.210587.CDS.4242 or (g.210587.CDS.261 and g.210587.CDS.102)

113. glycerol-3-phosphate dehydrogenase (menaquinone-8) (G3PD6), EC 1.1.99.5
   Glycerol 3-phosphate + Menaquinone 8 -> Dihydroxyacetone phosphate + Menaquinol 8  (cytosol)
   Genes: g.210587.CDS.4242 or (g.210587.CDS.102 and g.210587.CDS.261)

114. glycerol-3-phosphate dehydrogenase (demethylmenaquinone-8) (G3PD7), EC 1.1.99.5
   2-Demethylmenaquinone 8 + Glycerol 3-phosphate -> 2-Demethylmenaquinol 8 + Dihydroxyacetone phosphate  (cytosol)
   Genes: g.210587.CDS.4242 or (g.210587.CDS.261 and g.210587.CDS.102)